# Cardiolipin Biosynthesis CL(18:4(6Z,9Z,12Z,15Z)/18:4(6Z,9Z,12Z,15Z)/16:1(9Z)/16:0) (SMP0298144)

Organism: Mus musculus
Category: Metabolite Pathway / Metabolic

## Summary
Cardiolipin (CL) is an important component of the inner mitochondrial membrane where it constitutes about 20% of the total lipid composition. It is essential for the optimal function of numerous enzymes that are involved in mitochondrial energy metabolism (Wikipedia). Cardiolipin biosynthesis occurs mainly in the mitochondria, but there also exists an alternative synthesis route for CDP-diacylglycerol that takes place in the endoplasmic reticulum. This second route may supplement this pathway. All membrane-localized enzymes are coloured dark green in the image. First, dihydroxyacetone phosphate (or glycerone phosphate) from glycolysis is used by the cytosolic enzyme glycerol-3-phosphate dehydrogenase [NAD(+)] to synthesize sn-glycerol 3-phosphate. Second, the mitochondrial outer membrane enzyme glycerol-3-phosphate acyltransferase esterifies an acyl-group to the sn-1 position of sn-glycerol 3-phosphate to form 1-acyl-sn-glycerol 3-phosphate (lysophosphatidic acid or LPA). Third, the enzyme 1-acyl-sn-glycerol-3-phosphate acyltransferase converts LPA into phosphatidic acid (PA or 1,2-diacyl-sn-glycerol 3-phosphate) by esterifying an acyl-group to the sn-2 position of the glycerol backbone. PA is then transferred to the inner mitochondrial membrane to continue cardiolipin synthesis. Fourth, magnesium-dependent phosphatidate cytidylyltransferase catalyzes the conversion of PA into CDP-diacylglycerol. Fifth, CDP-diacylglycerol--glycerol-3-phosphate 3-phosphatidyltransferase synthesizes phosphatidylglycerophosphate (PGP). Sixth, phosphatidylglycerophosphatase and protein-tyrosine phosphatase dephosphorylates PGP to form phosphatidylglycerol (PG). Last, cardiolipin synthase catalyzes the synthesis of cardiolipin by transferring a phosphatidyl group from a second CDP-diacylglycerol to PG. It requires a divalent metal cation cofactor.

## Reactions among these elements
1. Dihydroxyacetone phosphate + NADH => Glycerol 3-phosphate + NAD; catalysed by Glycerol-3-phosphate dehydrogenase [NAD(+)], cytoplasmic (Gpd1)
2. Stearidonoyl-CoA + Glycerol 3-phosphate => Coenzyme A + LysoPA(18:4(6Z,9Z,12Z,15Z)/0:0); catalysed by Glycerol-3-phosphate acyltransferase (Gpam)
3. LysoPA(18:4(6Z,9Z,12Z,15Z)/0:0) + Stearidonoyl-CoA => Coenzyme A + PA(18:4(6Z,9Z,12Z,15Z)/18:4(6Z,9Z,12Z,15Z)); catalysed by 1-Acyl-sn-glycerol-3-phosphate acyltransferase epsilon

## Proteins
Glycerol-3-phosphate dehydrogenase [NAD(+)], cytoplasmic (Gpd1, P13707); Glycerol-3-phosphate dehydrogenase [NAD(+)], cytoplasmic (Gpd1, Q5DTS5); 1-Acyl-sn-glycerol-3-phosphate acyltransferase epsilon (Agpat5, Q9D1E8); 1-acyl-sn-glycerol-3-phosphate acyltransferase epsilon (Agpat5, Q8CGN6); Phosphatidate cytidylyltransferase 2 (Cds2, Q99L43); Phosphatidate cytidylyltransferase 2 (Cds2, Q6NSU1); CDP-diacylglycerol--glycerol-3-phosphate 3-phosphatidyltransferase, mitochondrial (Pgs1, Q8BHF7); CDP-diacylglycerol--glycerol-3-phosphate 3-phosphatidyltransferase, mitochondrial (Pgs1, Q8R4R7); Phosphatidylglycerophosphatase and protein-tyrosine phosphatase 1 (Ptpmt1, Q66GT5); Phosphatidylglycerophosphatase and protein-tyrosine phosphatase 1 (Ptpmt1, Q9D622); Glycerol-3-phosphate acyltransferase; Cardiolipin synthase

## Genes in the diagram
Gpam, Crls1

## Metabolites
CDP-DG(16:1(9Z)/16:0); Coenzyme A; Cytidine monophosphate; Cytidine triphosphate; Dihydroxyacetone phosphate; Glycerol 3-phosphate; Hydrogen Ion; LysoPA(18:4(6Z,9Z,12Z,15Z)/0:0); NAD; NADH; PA(18:4(6Z,9Z,12Z,15Z)/18:4(6Z,9Z,12Z,15Z)); PG(16:0/16:0); Phosphate; Pyrophosphate; Stearidonoyl-CoA; Water

## References
PMID 3027100, PMID 3755721, PMID 3015943, PMID 1721057, PMID 16682971, PMID 16141072